Pathway: Tetracycline biosynthesis - Streptomyces sp. TN58
KEGG pathway sttn00253
Organism: Streptomyces sp. TN58 (Prokaryotes > Bacteria > Actinomycetota > Streptomyces)
The steps and any description are KEGG's general ones. This genome's genes are matched to them by orthology.
Class: Metabolism > Metabolism of terpenoids and polyketides

Tetracyclines are aromatic polyketide antibiotics produced by Streptomyces species via type II polyketide synthases (PKSs). Tetracyclines contain a linear tetracyclic skeleton, which is formed from a malonamate starter unit and malonyl-CoA extender units through a common polyketide pathway. This diagram shows biosynthesis of naturally occurring tetracyclines (tetracycline, oxytetracycline and chlortetracycline) via a common intermediate anhydrotetracycline.

Reactions
* Pretetramid => 6-Methylpretetramide. S-Adenosyl-L-methionine + Pretetramid <=> S-Adenosyl-L-homocysteine + 6-Methylpretetramide (R09189, EC 2.1.1.-). Catalysed by C-methyltransferase: BSL84_04710.
* Malonyl-CoA + Malonamoyl-[acyl-carrier protein] => 18-Carbamoyl-3,5,7,9,11,13,15,17-octaoxooctadecanoyl-[acp]. Malonamoyl-[acyl-carrier protein] + 8 Malonyl-CoA <=> 18-Carbamoyl-3,5,7,9,11,13,15,17-octaoxooctadecanoyl-[acp] + 8 CO2 + 8 CoA (R11516, EC 2.3.1.260). Catalysed by minimal PKS ketosynthase (KS/KS alpha): BSL84_24945; minimal PKS chain-length factor (CLF/KS beta): BSL84_24940; minimal PKS acyl carrier protein: BSL84_24935.
* 18-Carbamoyl-3,5,7,9,11,13,15,17-octaoxooctadecanoyl-[acp] => C-9 Reduced nonaketamide. 18-Carbamoyl-3,5,7,9,11,13,15,17-octaoxooctadecanoyl-[acp] + NADPH + H+ <=> C-9 Reduced nonaketamide + NADP+ (R06642, EC 1.1.1.-). Catalysed by ketoreductase: BSL84_24920.

Other genes on the map
* BSL84_04145: oxidase [K21297; EC 1.5.1.36]

Modules complete in this genome
* Type II polyketide backbone biosynthesis, acyl-CoA + malonyl-CoA => polyketide (M00778)
